KBase model GCF_000020505.1: Cofactor and Prosthetic Group Biosynthesis
Organism: Chlorobaculum parvum NCIB 8327
6 reactions and 5 genes.
The model file names no subsystems; reactions are grouped by the subsystem or pathway that their identifiers have in BiGG, VMH, KEGG or MetaCyc, so a group may be only a fragment of its pathway.

- S-Adenosyl-L-methionine + S + Dethiobiotin → L-Methionine + H+ + BIOT + 5'-Deoxyadenosine in the cytosol. Biotin synthase (EC 2.8.1.6), encoded by CPAR_RS10210.
- NADH + H+ + 2-C-methyl-D-erythritol2-4-cyclodiphosphate → H2O + NAD + 1-Hydroxy-2-methyl-2-butenyl 4-diphosphate in the cytosol. 2C-methyl-D-erythritol 2,4 cyclodiphosphate dehydratase, encoded by CPAR_RS09605.
- ATP + L-Tyrosine + L-Cysteine + 1-deoxy-D-xylulose5-phosphate → H2O + CO2 + PPi + AMP + L-Alanine + 2 H+ + 4-Methyl-5--2-phosphoethyl-thiazole + 4-Hydroxy-benzylalcohol in the cytosol. thiazole phosphate synthesis, encoded by CPAR_RS03420 and CPAR_RS01265.
- S-Adenosyl-L-methionine + 2 H+ + Cobalt-precorrin 2 ⇌ S-Adenosyl-homocysteine + Cobalt-precorrin 3 in the cytosol. Cobalt-precorrin-2 C(20)-methyltransferase (EC 2.1.1.151), encoded by CPAR_RS07500.
- S-Adenosyl-L-methionine + 2-Demethylmenaquinone 8 → S-Adenosyl-homocysteine + H+ + Menaquinone 8 in the cytosol. S-adenosylmethione:2-demethylmenaquinone methyltransferase, no gene assigned.
- H2O + NAD + AIR → NADH + 2 Formate + 4 H+ + 4-Amino-5-phosphomethyl-2-methylpyrimidine in the cytosol. 4-amino-2-methyl-5-phosphomethylpyrimidine synthetase, no gene assigned.